One subsystem of AGORA2 Bacillus cereus HuB13 1, a genome-scale metabolic model of Bacillus cereus HuB13 1, version 2.01: 24 reactions and 24 genes.

reaction | equation | compartment | EC | gene rule | PMID
Alpha-Amylase, Extracellular (Strch1 -> Strch2) | 8 H2O + starch, structure 1 (1,6-{7[1,4-Glc], 4[1,4-Glc]}) => 8 D-glucose + starch, structure 2 (1,6-{2[1,4-Glc], [1,4-Glc]}) | extracellular space | - | - | -
Oligo-1, 6-Glucosidase (Strch2 ->Strch3), Extracellular | H2O + starch, structure 2 (1,6-{2[1,4-Glc], [1,4-Glc]}) => D-glucose + Maltose | extracellular space | - | - | -
Alpha-Amylase, Extracellular (Glygn2 -> Glygn4) | glycogen, structure 2 (glycogenin-1,6-{7[1,4-Glc], 4[1,4-Glc]}) + 8 H2O => 8 D-glucose + glycogen, structure 4 (glycogenin-1,6-{2[1,4-Glc], [1,4-Glc]}) | extracellular space | - | - | -
Oligo-1, 6-Glucosidase (Glygn4 -> Glygn5), Extracellular | glycogen, structure 4 (glycogenin-1,6-{2[1,4-Glc], [1,4-Glc]}) + H2O => D-glucose + glycogen, structure 5 (glycogenin-2[1,4-Glc]) | extracellular space | - | - | -
Glucoamylase, Extracellular (Glygn5 -> Malt) | glycogen, structure 5 (glycogenin-2[1,4-Glc]) + H2O => Tyr-194 of apo-glycogenin protein (primer for glycogen synthesis) + Maltose | extracellular space | - | - | -
1,4-beta-D-Glucan glucohydrolase | cellobiose + H2O => 2 D-glucose | cytosol | 3.2.1.21 | IGG_RS22270 or IGG_RS04515 | -
beta-glucosidase (methyl-alpha-D-glucoside) | H2O + alpha-Methyl-D-glucoside <=> D-glucose + methanol | cytosol | 3.2.1.21 | IGG_RS22270 or IGG_RS04515 | -
beta-glucosidase | H2O + beta-Methylglucoside <=> D-glucose + methanol | cytosol | 3.2.1.21 | IGG_RS22270 or IGG_RS04515 | -
Sucrose:sucrose 1F-beta-D-fructosyltransferase | 2 Sucrose <=> 1F-beta-D-Fructosylsucrose + D-glucose | cytosol | - | WP_000150184.1 or IGG_RS01295 or WP_000658370.1 or IGG_RS27040 | -
Maltodextrin glucosidase (dextrin) | Dextrin + 5 H2O => 6 D-glucose | cytosol | 3.2.1.20 | WP_002101282.1 or WP_001044704.1 or IGG_RS23555 | -
glycogen synthase (ADPGlc) | ADP alpha-D-glucoside(2-) => ADP + Glycogen + H+ | cytosol | 2.4.1.21 | IGG_RS27965 | -
glycogen phosphorylase | Glycogen + phosphate => D-Glucose 1-phosphate | cytosol | - | IGG_RS27960 or WP_000494096.1 | -
3 phospho D glyceroyl phosphate alpha D glucose 1 phosphate 6 phosphotransferase | 3-Phospho-D-glyceroyl phosphate + D-Glucose 1-phosphate => 3-Phospho-D-glycerate + Alpha-D-Glucose 1,6-bisphosphate | cytosol | - | IGG_RS26555 | -
Glucose-1-phosphate cytidylyltransferase (EC 2.7.7.33) | CTP + D-Glucose 1-phosphate + H+ <=> CDPglucose + Diphosphate | cytosol | 2.7.7.33 | WP_000648806.1 or WP_000864432.1 or IGG_RS15735 or IGG_RS20955 | -
D Glucose 1 phosphate D glucose 1 phosphate 6 phosphotransferase irreversible | 2 D-Glucose 1-phosphate + H+ => Alpha-D-Glucose 1,6-bisphosphate + D-glucose | cytosol | - | WP_001227523.1 | -
Isomaltose 6-alpha-D-glucanohydrolase | H2O + Isomaltose, Brachiose => 2 D-glucose | cytosol | 3.2.1.10 | IGG_RS23555 or WP_001044704.1 or WP_002101282.1 | -
Maltodextrin glucosidase (maltoheptaose) | H2O + maltoheptaose => D-glucose + Maltohexaose | cytosol | 3.2.1.1 | WP_002101282.1 or WP_001044704.1 or IGG_RS23555 | -
Maltodextrin glucosidase (maltohexaose) | H2O + Maltohexaose => D-glucose + maltopentaose | cytosol | 3.2.1.1 | IGG_RS23555 or WP_001044704.1 or WP_002101282.1 | -
Maltodextrin glucosidase (maltopentaose) | H2O + maltopentaose => D-glucose + Maltotetraose | cytosol | 3.2.1.1 | IGG_RS23555 or WP_001044704.1 or WP_002101282.1 | -
Maltodextrin glucosidase (maltotetraose) | H2O + Maltotetraose => D-glucose + maltotriose | cytosol | 3.2.1.1 | IGG_RS23555 or WP_001044704.1 or WP_002101282.1 | -
Maltodextrin Glucosidase (Maltotriose) | H2O + maltotriose => D-glucose + Maltose | cytosol | 3.2.1.20 | WP_001044704.1 or IGG_RS23555 or WP_002101282.1 | -
Alpha-Glucosidase | H2O + Maltose => 2 D-glucose | cytosol | 3.2.1.20 | (WP_001044704.1 or IGG_RS23555 or WP_002101282.1) or IGG_RS00360 | -
maltose O-acetyltransferase | Acetyl-CoA + Maltose <=> Acetyl-maltose + CoA | cytosol | 2.3.1.79 | (IGG_RS26880 or WP_002101427.1) or (IGG_RS15265 or IGG_RS16485) | -
trehalose-6-phosphate hydrolase | H2O + alpha,alpha-Trehalose 6-phosphate => D-Glucose 6-phosphate + D-glucose | cytosol | 3.2.1.93 | IGG_RS01480 | -

Genes: IGG_RS22270, IGG_RS04515, WP_002101282.1, WP_001044704.1, IGG_RS23555, IGG_RS26555, WP_000648806.1, WP_000864432.1, IGG_RS15735, IGG_RS20955, WP_001227523.1, IGG_RS27960, WP_000494096.1, IGG_RS27965, IGG_RS00360, IGG_RS26880, WP_002101427.1, IGG_RS15265, IGG_RS16485, WP_000150184.1, IGG_RS01295, WP_000658370.1, IGG_RS27040, IGG_RS01480

Subsystem: Starch and sucrose metabolism